997879.7 (emmamglass/PATHGENN): Sulfur metabolism
Organism: Bacteroides fragilis CL03T12C07
5 reactions and 6 genes.
The model file names no subsystems; reactions are grouped by the subsystem or pathway that their identifiers have in BiGG, VMH, KEGG or MetaCyc, so a group may be only a fragment of its pathway.
Gene identifiers with a prefix, such as ccai:NAS2_1288, appear to be sequence matches in KEGG and can belong to other species.

reaction | equation | compartment | EC | gene rule | PMID
rxn04961_c: thiosulfate:6-decylubiquinone oxidoreductase | Decylubiquinone + 2 H2S2O3 ⇌ Decylubiquinol + Tetrathionate | cytosol | 1.8.5.2 | ccai:NAS2_1288 or clg:Calag_1231 | -
rxn07204_c: alkanesulfonate, reduced-FMN:oxygen oxidoreductase | Alkanesulfonate + FMNH2 + O2 ⇌ H2O + FMN + Sulfite + RCHO | cytosol | 1.14.14.5 | pam:PANA_1376 | -
rxn33736_c: Phosphoadenylyl-Sulfate Reductase (Thioredoxin) | 3-phosphoadenylylsulfate + trdrd ⇌ Adenosine 3-5-bisphosphate + H+ + Sulfite + trdox | cytosol | 1.8.4.8 | lam:LA2_07735 | -
rxn33222_c: 3'-Phospho-5'-Adenylyl Sulfate 3'-Phosphohydrolase | H2O + 3-phosphoadenylylsulfate → Phosphate + APS | cytosol | 3.1.3.7 | bfr:BF3900 or bfr:BF1665 | -
rxn00949_c: L-Homocysteine Hydrogen-Sulfide-Lyase (Deaminating; 2-Oxobutanoate-Forming) | H2O + Homocysteine → NH3 + H+ + 2-Oxobutyrate + H2S | cytosol | 4.4.1.2 | - | -

Genes: ccai:NAS2_1288, clg:Calag_1231, pam:PANA_1376, lam:LA2_07735, bfr:BF3900, bfr:BF1665